One subsystem of GCF_964248465.1 (pascalaldo/bigg_models_data), a genome-scale metabolic model of an organism or community that the file does not name: 3 reactions and 3 genes.
The model file names no subsystems; reactions are grouped by the subsystem or pathway that their identifiers have in BiGG, VMH, KEGG or MetaCyc, so a group may be only a fragment of its pathway.

1. Malic enzyme (NAD), EC 1.1.1.38, 1.1.1.39
   L-Malate + NAD+ → CO2 + NADH + Pyruvate  (cytosol)
   Genes: CLOINNGCF_964248465_13505

2. Malic enzyme (NADP), EC 1.1.1.40
   L-Malate + NADP+ → CO2 + NADPH + Pyruvate  (cytosol)
   Genes: CLOINNGCF_964248465_13505

3. Inorganic diphosphatase, EC 3.6.1.1
   H2O + Diphosphate → H+ + 2 Phosphate  (cytosol)
   Genes: CLOINNGCF_964248465_09355 or CLOINNGCF_964248465_13685

Subsystem: Anaplerotic Reactions